One subsystem of blankName (saracardoso/Metabolic_Models), a genome-scale metabolic model of Homo sapiens: 67 reactions and 17 genes.

1. MAR00156, EC 6.2.1.2
   AMP + butyryl-CoA + PPi ⇌ ATP + butyrate + CoA  (cytosol)
   Genes: ACSM3 or ACSM2B or ACSM1 or ACSM5 or ACSM2A or ACSM4

2. MAR00165, EC 6.2.1.2
   AMP + pentanoyl-CoA + PPi ⇌ ATP + CoA + valeric acid  (cytosol)
   Genes: ACSM3 or ACSM2B or ACSM1 or ACSM5 or ACSM2A or ACSM4

3. MAR00168, EC 6.2.1.2
   AMP + hexanoyl-CoA + PPi ⇌ ATP + CoA + hexanoic acid  (cytosol)
   Genes: ACSM3 or ACSM2B or ACSM1 or ACSM5 or ACSM2A or ACSM4

4. MAR00171, EC 6.2.1.2
   AMP + heptanoyl-CoA + PPi → ATP + CoA + heptylic acid  (cytosol)
   Genes: ACSM3 or ACSM2B or ACSM1 or ACSM5 or ACSM2A or ACSM4 Closed in the default model.

5. MAR00174, EC 6.2.1.2
   AMP + octanoyl-CoA + PPi ⇌ ATP + CoA + octanoic acid  (cytosol)
   Genes: ACSM3 or ACSM2B or ACSM1 or ACSM5 or ACSM2A or ACSM4

6. MAR00177, EC 6.2.1.2
   AMP + nonanoyl-CoA + PPi → ATP + CoA + nonanoic acid  (cytosol)
   Genes: ACSM3 or ACSM2B or ACSM1 or ACSM5 or ACSM2A or ACSM4 Closed in the default model.

7. MAR00180, EC 6.2.1.2
   AMP + decanoyl-CoA + PPi ⇌ ATP + CoA + decanoic acid  (cytosol)
   Genes: ACSM3 or ACSM2B or ACSM1 or ACSM5 or ACSM2A or ACSM4

8. MAR00184, EC 6.2.1.2
   AMP + PPi + undecanoyl-CoA → ATP + CoA + undecylic acid  (cytosol)
   Genes: ACSM3 or ACSM2B or ACSM1 or ACSM5 or ACSM2A or ACSM4 Closed in the default model.

9. MAR00188, EC 6.2.1.3
   AMP + lauroyl-CoA + PPi → ATP + CoA + lauric acid  (cytosol)
   Genes: ACSL4 or ACSBG1 or ACSL3 or ACSBG2 or SLC27A2 or ACSL1 or ACSL6 or ACSL5 or MEIKIN Closed in the default model.

10. MAR00192, EC 6.2.1.3
   AMP + PPi + tridecanoyl-CoA ⇌ ATP + CoA + tridecylic acid  (cytosol)
   Genes: ACSL4 or ACSBG1 or ACSL3 or ACSBG2 or SLC27A2 or ACSL1 or ACSL6 or ACSL5 or MEIKIN

11. MAR00196, EC 6.2.1.3
   AMP + myristoyl-CoA + PPi ⇌ ATP + CoA + myristic acid  (cytosol)
   Genes: ACSL4 or ACSBG1 or ACSL3 or ACSBG2 or SLC27A2 or ACSL1 or ACSL6 or ACSL5 or MEIKIN

12. MAR00200, EC 6.2.1.3
   (9E)-tetradecenoic acid + ATP + CoA ⇌ (9E)-tetradecenoyl-CoA + AMP + PPi  (cytosol)
   Genes: ACSL4 or ACSBG1 or ACSL3 or ACSBG2 or SLC27A2 or ACSL1 or ACSL6 or ACSL5 or MEIKIN

13. MAR00204, EC 6.2.1.3
   (7Z)-tetradecenoic acid + ATP + CoA ⇌ (7Z)-tetradecenoyl-CoA + AMP + PPi  (cytosol)
   Genes: ACSL4 or ACSBG1 or ACSL3 or ACSBG2 or SLC27A2 or ACSL1 or ACSL6 or ACSL5 or MEIKIN

14. MAR00209, EC 6.2.1.3
   5-tetradecenoyl-CoA + AMP + PPi ⇌ ATP + CoA + physeteric acid  (cytosol)
   Genes: ACSL4 or ACSBG1 or ACSL3 or ACSBG2 or SLC27A2 or ACSL1 or ACSL6 or ACSL5 or MEIKIN

15. MAR00213, EC 6.2.1.3
   AMP + pentadecanoyl-CoA + PPi ⇌ ATP + CoA + pentadecylic acid  (cytosol)
   Genes: ACSL4 or ACSBG1 or ACSL3 or ACSBG2 or SLC27A2 or ACSL1 or ACSL6 or ACSL5 or MEIKIN

16. MAR00217, EC 6.2.1.3
   AMP + palmitoyl-CoA + PPi → ATP + CoA + palmitate  (cytosol)
   Genes: ACSL4 or ACSBG1 or ACSL3 or ACSBG2 or SLC27A2 or ACSL1 or ACSL6 or ACSL5 or MEIKIN
   Evidence: PMID 8584017, 10548543, 17379924, 17681178, 10548543 Closed in the default model.

17. MAR00226, EC 6.2.1.3
   AMP + palmitoleoyl-CoA + PPi → ATP + CoA + palmitolate  (cytosol)
   Genes: ACSL4 or ACSBG1 or ACSL3 or ACSBG2 or SLC27A2 or ACSL1 or ACSL6 or ACSL5 or MEIKIN
   Evidence: PMID 8584017, 9784915, 10479480 Closed in the default model.

18. MAR00233, EC 6.2.1.3
   7-hexadecenoyl-CoA + AMP + PPi ⇌ 7-palmitoleic acid + ATP + CoA  (cytosol)
   Genes: ACSL4 or ACSBG1 or ACSL3 or ACSBG2 or SLC27A2 or ACSL1 or ACSL6 or ACSL5 or MEIKIN

19. MAR00237, EC 6.2.1.3
   AMP + heptadecanoyl-CoA + PPi ⇌ ATP + CoA + margaric acid  (cytosol)
   Genes: ACSL4 or ACSBG1 or ACSL3 or ACSBG2 or SLC27A2 or ACSL1 or ACSL6 or ACSL5 or MEIKIN

20. MAR00241, EC 6.2.1.3
   (10Z)-heptadecenoic acid + ATP + CoA ⇌ (10Z)-heptadecenoyl-CoA + AMP + PPi  (cytosol)
   Genes: ACSL4 or ACSBG1 or ACSL3 or ACSBG2 or SLC27A2 or ACSL1 or ACSL6 or ACSL5 or MEIKIN

21. MAR00245, EC 6.2.1.3
   9-heptadecenoyl-CoA + AMP + PPi ⇌ 9-heptadecylenic acid + ATP + CoA  (cytosol)
   Genes: ACSL4 or ACSBG1 or ACSL3 or ACSBG2 or SLC27A2 or ACSL1 or ACSL6 or ACSL5 or MEIKIN

22. MAR00249, EC 6.2.1.3
   AMP + PPi + stearoyl-CoA ⇌ ATP + CoA + stearate  (cytosol)
   Genes: ACSL4 or ACSBG1 or ACOT2 or ACSL3 or ACSBG2 or SLC27A2 or ACSL1 or ACSL6 or ACOT4 or ACSL5 or MEIKIN
   Evidence: PMID 8584017

23. MAR00255, EC 6.2.1.3
   (13Z)-octadecenoic acid + ATP + CoA ⇌ (13Z)-octadecenoyl-CoA + AMP + PPi  (cytosol)
   Genes: ACSL4 or ACSBG1 or ACSL3 or ACSBG2 or SLC27A2 or ACSL1 or ACSL6 or ACSL5 or MEIKIN

24. MAR00271, EC 6.2.1.3
   (13Z)-octadecenoyl-CoA + AMP + PPi ⇌ (7Z)-octadecenoic acid + ATP + CoA  (cytosol)
   Genes: ACSL4 or ACSBG1 or ACSL3 or ACSBG2 or SLC27A2 or ACSL1 or ACSL6 or ACSL5 or MEIKIN

25. MAR00259, EC 6.2.1.3
   AMP + cis-vaccenoyl-CoA + PPi ⇌ ATP + cis-vaccenic acid + CoA  (cytosol)
   Genes: ACSL4 or ACSBG1 or ACSL3 or ACSBG2 or SLC27A2 or ACSL1 or ACSL6 or ACSL5 or MEIKIN

26. MAR00263, EC 6.2.1.3
   ATP + CoA + oleate → AMP + oleoyl-CoA + PPi  (cytosol)
   Genes: ACSL4 or ACSBG1 or ACSL3 or ACSBG2 or SLC27A2 or ACSL1 or ACSL6 or ACSL5 or MEIKIN
   Evidence: PMID 8584017

27. MAR00267, EC 6.2.1.3
   (9E)-octadecenoyl-CoA + AMP + PPi ⇌ ATP + CoA + elaidate  (cytosol)
   Genes: ACSL4 or ACSBG1 or ACSL3 or ACSBG2 or SLC27A2 or ACSL1 or ACSL6 or ACSL5 or MEIKIN

28. MAR00275, EC 6.2.1.3
   (6Z,9Z)-octadecadienoic acid + ATP + CoA ⇌ (6Z,9Z)-octadecadienoyl-CoA + AMP + PPi  (cytosol)
   Genes: ACSL4 or ACSBG1 or ACSL3 or ACSBG2 or SLC27A2 or ACSL1 or ACSL6 or ACSL5 or MEIKIN

29. MAR00279, EC 6.2.1.3
   AMP + nonadecanoyl-CoA + PPi ⇌ ATP + CoA + nonadecylic acid  (cytosol)
   Genes: ACSL4 or ACSBG1 or ACSL3 or ACSBG2 or SLC27A2 or ACSL1 or ACSL6 or ACSL5 or MEIKIN

30. MAR00283, EC 6.2.1.3
   AMP + eicosanoyl-CoA + PPi ⇌ ATP + CoA + eicosanoate  (cytosol)
   Genes: ACSL4 or ACSBG1 or ACSL3 or ACSBG2 or SLC27A2 or ACSL1 or ACSL6 or ACSL5 or MEIKIN

31. MAR00289, EC 6.2.1.3
   (13Z)-eicosenoic acid + ATP + CoA ⇌ (13Z)-eicosenoyl-CoA + AMP + PPi  (cytosol)
   Genes: ACSL4 or ACSBG1 or ACSL3 or ACSBG2 or SLC27A2 or ACSL1 or ACSL6 or ACSL5 or MEIKIN

32. MAR00293, EC 6.2.1.3
   (11Z)-eicosenoyl-CoA + AMP + PPi ⇌ ATP + cis-gondoic acid + CoA  (cytosol)
   Genes: ACSL4 or ACSBG1 or ACSL3 or ACSBG2 or SLC27A2 or ACSL1 or ACSL6 or ACSL5 or MEIKIN

33. MAR00297, EC 6.2.1.3
   9-eicosenoic acid + ATP + CoA ⇌ 9-eicosenoyl-CoA + AMP + PPi  (cytosol)
   Genes: ACSL4 or ACSBG1 or ACSL3 or ACSBG2 or SLC27A2 or ACSL1 or ACSL6 or ACSL5 or MEIKIN

34. MAR00301, EC 6.2.1.3
   (8Z,11Z)-eicosadienoyl-CoA + AMP + PPi ⇌ 8,11-eicosadienoic acid + ATP + CoA  (cytosol)
   Genes: ACSL4 or ACSBG1 or ACSL3 or ACSBG2 or SLC27A2 or ACSL1 or ACSL6 or ACSL5 or MEIKIN

35. MAR00305, EC 6.2.1.3
   (5Z,8Z,11Z)-eicosatrienoyl-CoA + AMP + PPi ⇌ ATP + CoA + mead acid  (cytosol)
   Genes: ACSL4 or ACSBG1 or ACSL3 or ACSBG2 or SLC27A2 or ACSL1 or ACSL6 or ACSL5 or MEIKIN

36. MAR00309, EC 6.2.1.3
   AMP + heneicosanoyl-CoA + PPi ⇌ ATP + CoA + henicosanoic acid  (cytosol)
   Genes: ACSL4 or ACSBG1 or ACSL3 or ACSBG2 or SLC27A2 or ACSL1 or ACSL6 or ACSL5 or MEIKIN

37. MAR00313, EC 6.2.1.3
   AMP + docosanoyl-CoA + PPi ⇌ ATP + behenic acid + CoA  (cytosol)
   Genes: ACSL4 or ACSBG1 or ACSL3 or ACSBG2 or SLC27A2 or ACSL1 or ACSL6 or ACSL5 or MEIKIN

38. MAR00319, EC 6.2.1.3
   (13Z)-docosenoyl-CoA + AMP + PPi ⇌ ATP + cis-erucic acid + CoA  (cytosol)
   Genes: ACSL4 or ACSBG1 or ACSL3 or ACSBG2 or SLC27A2 or ACSL1 or ACSL6 or ACSL5 or MEIKIN

39. MAR00323, EC 6.2.1.3
   (11Z)-docosenoyl-CoA + AMP + PPi ⇌ ATP + cis-cetoleic acid + CoA  (cytosol)
   Genes: ACSL4 or ACSBG1 or ACSL3 or ACSBG2 or SLC27A2 or ACSL1 or ACSL6 or ACSL5 or MEIKIN

40. MAR00327, EC 6.2.1.3
   AMP + PPi + tricosanoyl-CoA ⇌ ATP + CoA + tricosanoic acid  (cytosol)
   Genes: ACSL4 or ACSBG1 or ACSL3 or ACSBG2 or SLC27A2 or ACSL1 or ACSL6 or ACSL5 or MEIKIN

41. MAR00331, EC 6.2.1.3
   AMP + PPi + tetracosanoyl-CoA ⇌ ATP + CoA + lignocerate  (cytosol)
   Genes: ACSL4 or ACSBG1 or ACSL3 or ACSBG2 or SLC27A2 or ACSL1 or ACSL6 or ACSL5 or MEIKIN

42. MAR00337, EC 6.2.1.3
   (15Z)-tetracosenoyl-CoA + AMP + PPi ⇌ ATP + CoA + nervonic acid  (cytosol)
   Genes: ACSL4 or ACSBG1 or ACSL3 or ACSBG2 or SLC27A2 or ACSL1 or ACSL6 or ACSL5 or MEIKIN

43. MAR00341, EC 6.2.1.3
   AMP + hexacosanoyl-CoA + PPi ⇌ ATP + cerotic acid + CoA  (cytosol)
   Genes: ACSL4 or ACSBG1 or ACSL3 or ACSBG2 or SLC27A2 or ACSL1 or ACSL6 or ACSL5 or MEIKIN

44. MAR00345, EC 6.2.1.3
   AMP + hexacosenoyl-CoA + PPi ⇌ ATP + CoA + ximenic acid  (cytosol)
   Genes: ACSL4 or ACSBG1 or ACSL3 or ACSBG2 or SLC27A2 or ACSL1 or ACSL6 or ACSL5 or MEIKIN

45. MAR00349, EC 6.2.1.3
   AMP + linolenoyl-CoA + PPi ⇌ ATP + CoA + linolenate  (cytosol)
   Genes: ACSL4 or ACSBG1 or ACSL3 or ACSBG2 or SLC27A2 or ACSL1 or ACSL6 or ACSL5 or MEIKIN

46. MAR00353, EC 6.2.1.3
   (6Z,9Z,12Z,15Z)-octadecatetraenoyl-CoA + AMP + PPi ⇌ ATP + CoA + stearidonic acid  (cytosol)
   Genes: ACSL4 or ACSBG1 or ACSL3 or ACSBG2 or SLC27A2 or ACSL1 or ACSL6 or ACSL5 or MEIKIN

47. MAR00357, EC 6.2.1.3
   (8Z,11Z,14Z,17Z)-eicosatetraenoyl-CoA + AMP + PPi ⇌ ATP + CoA + omega-3-arachidonic acid  (cytosol)
   Genes: ACSL4 or ACSBG1 or ACSL3 or ACSBG2 or SLC27A2 or ACSL1 or ACSL6 or ACSL5 or MEIKIN

48. MAR00361, EC 6.2.1.3
   (5Z,8Z,11Z,14Z,17Z)-eicosapentaenoyl-CoA + AMP + PPi ⇌ ATP + CoA + EPA  (cytosol)
   Genes: ACSL4 or ACSBG1 or ACSL3 or ACSBG2 or SLC27A2 or ACSL1 or ACSL6 or ACSL5 or MEIKIN
   Evidence: PMID 10479480, 9784915, 10479480, 9784915

49. MAR00365, EC 6.2.1.3
   (7Z,10Z,13Z,16Z,19Z)-docosapentaenoyl-CoA + AMP + PPi ⇌ ATP + CoA + DPA  (cytosol)
   Genes: ACSL4 or ACSBG1 or ACSL3 or ACSBG2 or SLC27A2 or ACSL1 or ACSL6 or ACSL5 or MEIKIN

50. MAR00369, EC 6.2.1.3
   (9Z,12Z,15Z,18Z,21Z)-TPA + ATP + CoA ⇌ (9Z,12Z,15Z,18Z,21Z)-tetracosapentaenoyl-CoA + AMP + PPi  (cytosol)
   Genes: ACSL4 or ACSBG1 or ACSL3 or ACSBG2 or SLC27A2 or ACSL1 or ACSL6 or ACSL5 or MEIKIN

51. MAR00373, EC 6.2.1.3
   (6Z,9Z,12Z,15Z,18Z,21Z)-THA + ATP + CoA ⇌ (6Z,9Z,12Z,15Z,18Z,21Z)-tetracosahexaenoyl-CoA + AMP + PPi  (cytosol)
   Genes: ACSL4 or ACSBG1 or ACSL3 or ACSBG2 or SLC27A2 or ACSL1 or ACSL6 or ACSL5 or MEIKIN
   Evidence: PMID 9784915, 9784915

52. MAR00377, EC 6.2.1.3
   (4Z,7Z,10Z,13Z,16Z,19Z)-docosahexaenoyl-CoA + AMP + PPi ⇌ ATP + CoA + DHA  (cytosol)
   Genes: ACSL4 or ACSBG1 or ACSL3 or ACSBG2 or SLC27A2 or ACSL1 or ACSL6 or ACSL5 or MEIKIN

53. MAR00381, EC 6.2.1.3
   (11Z,14Z,17Z)-eicosatrienoic acid + ATP + CoA ⇌ (11Z,14Z,17Z)-eicosatrienoyl-CoA + AMP + PPi  (cytosol)
   Genes: ACSL4 or ACSBG1 or ACSL3 or ACSBG2 or SLC27A2 or ACSL1 or ACSL6 or ACSL5 or MEIKIN

54. MAR00385, EC 6.2.1.3
   13,16,19-docosatrienoic acid + ATP + CoA ⇌ 13,16,19-docosatrienoyl-CoA + AMP + PPi  (cytosol)
   Genes: ACSL4 or ACSBG1 or ACSL3 or ACSBG2 or SLC27A2 or ACSL1 or ACSL6 or ACSL5 or MEIKIN

55. MAR00389, EC 6.2.1.3
   10,13,16,19-docosatetraenoic acid + ATP + CoA ⇌ 10,13,16,19-docosatetraenoyl-CoA + AMP + PPi  (cytosol)
   Genes: ACSL4 or ACSBG1 or ACSL3 or ACSBG2 or SLC27A2 or ACSL1 or ACSL6 or ACSL5 or MEIKIN

56. MAR00393, EC 6.2.1.3
   12,15,18,21-tetracosatetraenoic acid + ATP + CoA ⇌ 12,15,18,21-tetracosatetraenoyl-CoA + AMP + PPi  (cytosol)
   Genes: ACSL4 or ACSBG1 or ACSL3 or ACSBG2 or SLC27A2 or ACSL1 or ACSL6 or ACSL5 or MEIKIN

57. MAR00397, EC 6.2.1.3
   AMP + linoleoyl-CoA + PPi ⇌ ATP + CoA + linoleate  (cytosol)
   Genes: ACSL4 or ACSBG1 or ACSL3 or ACSBG2 or SLC27A2 or ACSL1 or ACSL6 or ACSL5 or MEIKIN
   Evidence: PMID 8584017

58. MAR00401, EC 6.2.1.3
   AMP + gamma-linolenoyl-CoA + PPi ⇌ ATP + CoA + gamma-linolenate  (cytosol)
   Genes: ACSL4 or ACSBG1 or ACSL3 or ACSBG2 or SLC27A2 or ACSL1 or ACSL6 or ACSL5 or MEIKIN
   Evidence: PMID 8584017

59. MAR00405, EC 6.2.1.3
   AMP + dihomo-gamma-linolenoyl-CoA + PPi ⇌ ATP + CoA + dihomo-gamma-linolenate  (cytosol)
   Genes: ACSL4 or ACSBG1 or ACSL3 or ACSBG2 or SLC27A2 or ACSL1 or ACSL6 or ACSL5 or MEIKIN

60. MAR00409, EC 6.2.1.3
   AMP + arachidonyl-CoA + PPi → arachidonate + ATP + CoA  (cytosol)
   Genes: ACSL4 or ACSBG1 or ACSL3 or ACSBG2 or SLC27A2 or ACSL1 or ACSL6 or ACSL5 or MEIKIN
   Evidence: PMID 8584017, 12525535, 11889465 Closed in the default model.

61. MAR00413, EC 6.2.1.3
   (7Z,10Z,13Z,16Z)-docosatetraenoyl-CoA + AMP + PPi ⇌ adrenic acid + ATP + CoA  (cytosol)
   Genes: ACSL4 or ACSBG1 or ACSL3 or ACSBG2 or SLC27A2 or ACSL1 or ACSL6 or ACSL5 or MEIKIN

62. MAR00417, EC 6.2.1.3
   (9Z,12Z,15Z,18Z)-TTA + ATP + CoA ⇌ (9Z,12Z,15Z,18Z)-tetracosatetraenoyl-CoA + AMP + PPi  (cytosol)
   Genes: ACSL4 or ACSBG1 or ACSL3 or ACSBG2 or SLC27A2 or ACSL1 or ACSL6 or ACSL5 or MEIKIN

63. MAR00421, EC 6.2.1.3
   (6Z,9Z,12Z,15Z,18Z)-TPA + ATP + CoA ⇌ (6Z,9Z,12Z,15Z,18Z)-tetracosapentaenoyl-CoA + AMP + PPi  (cytosol)
   Genes: ACSL4 or ACSBG1 or ACSL3 or ACSBG2 or SLC27A2 or ACSL1 or ACSL6 or ACSL5 or MEIKIN
   Evidence: PMID 10479480, 9784915, 10479480, 9784915

64. MAR00425, EC 6.2.1.3
   (4Z,7Z,10Z,13Z,16Z)-DPA + ATP + CoA ⇌ (4Z,7Z,10Z,13Z,16Z)-docosapentaenoyl-CoA + AMP + PPi  (cytosol)
   Genes: ACSL4 or ACSBG1 or ACSL3 or ACSBG2 or SLC27A2 or ACSL1 or ACSL6 or ACSL5 or MEIKIN

65. MAR00429, EC 6.2.1.3
   (11Z,14Z)-eicosadienoic acid + ATP + CoA ⇌ (11Z,14Z)-eicosadienoyl-CoA + AMP + PPi  (cytosol)
   Genes: ACSL4 or ACSBG1 or ACSL3 or ACSBG2 or SLC27A2 or ACSL1 or ACSL6 or ACSL5 or MEIKIN

66. MAR00433, EC 6.2.1.3
   (13Z,16Z)-docosadienoic acid + ATP + CoA ⇌ (13Z,16Z)-docosadienoyl-CoA + AMP + PPi  (cytosol)
   Genes: ACSL4 or ACSBG1 or ACSL3 or ACSBG2 or SLC27A2 or ACSL1 or ACSL6 or ACSL5 or MEIKIN

67. MAR00437, EC 6.2.1.3
   10,13,16-docosatrienoyl-CoA + AMP + PPi ⇌ 10,13,16-docosatriynoic acid + ATP + CoA  (cytosol)
   Genes: ACSL4 or ACSBG1 or ACSL3 or ACSBG2 or SLC27A2 or ACSL1 or ACSL6 or ACSL5 or MEIKIN

Subsystem: Fatty acid activation (cytosolic)